Methionine Metabolism in Desulfovibrio piger
Subsystem of EMBL GEMs Desulfovibrio piger, a genome-scale metabolic model of Desulfovibrio piger. It holds 12 reactions and 6 genes.
The model file names no subsystems; reactions are grouped by the subsystem or pathway that their identifiers have in BiGG, VMH, KEGG or MetaCyc, so a group may be only a fragment of its pathway.

reaction | equation | compartment | EC | gene rule | PMID
HSERTA: Homoserine O trans acetylase | Acetyl-CoA + L-Homoserine <=> CoA + O Acetyl L homoserine | cytosol | 2.3.1.31 | WP_072333914.1 | -
AHSERL2: O acetylhomoserine  thiol  lyase | Hydrogen sulfide + O Acetyl L homoserine => Acetate + H+ + L-Homocysteine | cytosol | 2.5.1.49 | WP_072332603.1 | -
AHCi: Adenosylhomocysteinase | S-Adenosyl-L-homocysteine + H2O <=> Adenosine + L-Homocysteine | cytosol | 3.3.1.1 | WP_072335978.1 | -
METS: Methionine synthase | 5-Methyltetrahydrofolate + L-Homocysteine => H+ + L-Methionine + 5,6,7,8-Tetrahydrofolate | cytosol | 2.1.1.13 | WP_072332890.1 | -
METAT: Methionine adenosyltransferase | ATP + H2O + L-Methionine => S-Adenosyl-L-methionine + Phosphate + Diphosphate | cytosol | 2.5.1.6 | WP_072335884.1 | -
CYTOM: Cytosine 5 methyltransferase | S-Adenosyl-L-methionine + Cytosine <=> S-Adenosyl-L-homocysteine + H+ + 5-Methylcytosine | cytosol | 2.1.1.37 | - | -
METOX1s: Methionine oxidation (spontaneous) | Hydrogen peroxide + L-Methionine => H2O + L-Methionine Sulfoxide | cytosol | - | none (spontaneous) | -
METSOXR1: L-methionine-S-oxide reductase | L-Methionine Sulfoxide + Reduced thioredoxin => H2O + L-Methionine + Oxidized thioredoxin | cytosol | 1.8.4.14 | WP_072337582.1 | -
METOX2s: Methionine oxidation 2 (spontaneous) | Hydrogen peroxide + L-Methionine => H2O + L-methionine-R-sulfoxide | cytosol | - | none (spontaneous) | -
METSOXR2: L-methionine-R-sulfoxide reductase | L-methionine-R-sulfoxide + Reduced thioredoxin => H2O + L-Methionine + Oxidized thioredoxin | cytosol | 1.8.4.14 | WP_072337582.1 | -
HSST: Homoserine O-succinyltransferase | L-Homoserine + Succinyl-CoA => CoA + O-Succinyl-L-homoserine | cytosol | 2.3.1.46 | WP_072333914.1 | -
SHSL4r: O succinylhomoserine lyase  elimination   reversible | H2O + O-Succinyl-L-homoserine => 2-Oxobutanoate + H+ + Ammonium + Succinate | cytosol | 4.2.99.9 | - | -

Genes: WP_072335978.1, WP_072332603.1, WP_072333914.1, WP_072335884.1, WP_072332890.1, WP_072337582.1